One subsystem of Shewanella_woodyi_ATCC_51908_SEED_model (yw595/SEED), a genome-scale metabolic model of Shewanella woodyi ATCC 51908: 4 reactions and 5 genes.

reaction | equation | compartment | EC | gene rule | PMID
L-Homoserine:NAD+ oxidoreductase | NAD + L-Homoserine <-> NADH + H+ + L-Aspartate4-semialdehyde | cytosol | 1.1.1.3 | (peg.1314) or (peg.646) | -
O-Phospho-L-homoserine phospho-lyase (adding water) | H2O + O-Phospho-L-homoserine -> Phosphate + H+ + L-Threonine | cytosol | 4.2.99.2 | peg.1316 | -
ATP:L-aspartate 4-phosphotransferase | ATP + L-Aspartate + H+ <-> ADP + 4-Phospho-L-aspartate | cytosol | 2.7.2.4 | (peg.1314) or (peg.3866) or (peg.646) | -
L-Aspartate-4-semialdehyde:NADP+ oxidoreductase (phosphorylating) | NADPH + 4-Phospho-L-aspartate -> NADP + Phosphate + L-Aspartate4-semialdehyde | cytosol | 1.2.1.11 | peg.3063 | -

Genes: peg.1314, peg.646, peg.1316, peg.3866, peg.3063

Subsystem: Threonine and Homoserine Biosynthesis